Thiamine metabolism in an organism or community that the file does not name
Subsystem of SRR9222422.asm1 (Gibbons-Lab/2021_microbiome_course_data), a genome-scale metabolic model of an organism or community that the file does not name. It holds 3 reactions and 1 gene.
The model file names no subsystems; reactions are grouped by the subsystem or pathway that their identifiers have in BiGG, VMH, KEGG or MetaCyc, so a group may be only a fragment of its pathway.

- H2O + Thiamin monophosphate -> Phosphate + Thiamin in the cytosol. Thiamin phosphatase (EC 3.1.3.2), no gene assigned.
- ATP + Thiamin -> AMP + H+ + Thiamine diphosphate in the cytosol. Thiamine diphosphokinase (EC 2.7.6.2), encoded by k79_36_7.
- H2O + Thiamin -> 4-Amino-5-hydroxymethyl-2-methylpyrimidine + 4-Methyl-5-(2-hydroxyethyl)-thiazole + H+ in the cytosol. Thiaminase (EC 3.5.99.2), no gene assigned.